One subsystem of AGORA2 Citrobacter freundii ATCC 8090, a genome-scale metabolic model of Citrobacter freundii ATCC 8090, version 2.01: 20 reactions and 35 genes.

- L-aspartate + ATP => 4-Phospho-L-aspartate + ADP in the cytosol. aspartate kinase, irreversible, encoded by 1006003.3.peg.1263 or 1006003.3.peg.3507 or 1006003.3.peg.4126 or 1006003.3.peg.4171.
- L-Aspartate 4-semialdehyde + NADP+ + phosphate <=> 4-Phospho-L-aspartate + H+ + NADPH in the cytosol. aspartate-semialdehyde dehydrogenase (EC 1.2.1.11), encoded by 1006003.3.peg.1679 or 1006003.3.peg.2618.
- Choline sulfate + H2O => Choline + H+ + sulfate in the cytosol. Choline sulfate sulfohydrolase (EC 3.1.6.6), encoded by g.23271.CDS.3117.
- Choline + NAD+ => betaine aldehyde + H+ + NADH in the cytosol. choline dehydrogenase (EC 1.1.1.-, 1.1.1.1), encoded by g.23271.CDS.3061 or g.23271.CDS.3409 or g.23271.CDS.4688 or g.23271.CDS.3092 or g.23271.CDS.2015 or g.23271.CDS.1885 or g.23271.CDS.4120.
- L-homoserine + NAD+ <=> L-Aspartate 4-semialdehyde + H+ + NADH in the cytosol. homoserine dehydrogenase (NADH) (EC 1.1.1.3), encoded by 1006003.3.peg.1263 or 1006003.3.peg.3507.
- L-homoserine + NADP+ <=> L-Aspartate 4-semialdehyde + H+ + NADPH in the cytosol. homoserine dehydrogenase (NADPH) (EC 1.1.1.3), encoded by 1006003.3.peg.1263 or 1006003.3.peg.3507.
- ATP + L-homoserine => ADP + H+ + O-phosphonato-L-homoserine(2-) in the cytosol. homoserine kinase (EC 2.7.1.39), encoded by 1006003.3.peg.1264.
- H2O + O-phosphonato-L-homoserine(2-) => phosphate + L-threonine in the cytosol. Threonine Synthase (EC 4.2.3.1), encoded by 1006003.3.peg.1265.
- L-threonine => Acetaldehyde + Glycine in the cytosol. Threonine aldolase, encoded by 1006003.3.peg.3274.
- Glycine + H+ + Lipoylprotein => S-Aminomethyldihydrolipoylprotein + CO2 in the cytosol. glycine-cleavage complex (EC 1.4.4.2), encoded by g.23271.CDS.1438.
- S-Aminomethyldihydrolipoylprotein + 5,6,7,8-Tetrahydrofolate => Dihydrolipolprotein + 5,10-Methylenetetrahydrofolate + Ammonium in the cytosol. glycine cleavage complex (EC 2.1.2.10), encoded by ((g.23271.CDS.1511) and (g.23271.CDS.1648)) or ((g.23271.CDS.2096)).
- Dihydrolipolprotein + NAD+ => H+ + Lipoylprotein + NADH in the cytosol. glycine-cleavage complex (EC 1.8.1.4), encoded by ((g.23271.CDS.1329)) or ((g.23271.CDS.1438) and (g.23271.CDS.1648)) or ((g.23271.CDS.1648)).
- L-serine + 5,6,7,8-Tetrahydrofolate <=> Glycine + H2O + 5,10-Methylenetetrahydrofolate in the cytosol. Glycine Hydroxymethyltransferase, Reversible (EC 2.1.2.1), encoded by 1006003.3.peg.2043.
- Acetyl-CoA + Glycine => L-2-amino-3-oxobutanoic acid + CoA in the cytosol. glycine C-acetyltransferase irreversible, encoded by 1006003.3.peg.1507.
- NAD+ + L-threonine => L-2-amino-3-oxobutanoic acid + H+ + NADH in the cytosol. L-threonine dehydrogenase (EC 1.1.1.103), encoded by 1006003.3.peg.1508.
- L-threonine => 2-Oxobutanoate + Ammonium in the cytosol. L-Threonine Deaminase (EC 4.3.1.19), encoded by 1006003.3.peg.2956 or 1006003.3.peg.3999 or 1006003.3.peg.4566 or 1006003.3.peg.692.
- 3-Phospho-D-glycerate + NAD+ <=> 3-phosphonatooxypyruvate(3-) + H+ + NADH in the cytosol. 3-Phospho-D-glycerateNAD+ 2-oxidoreductase (EC 1.1.1.95), encoded by 1006003.3.peg.1946.
- 3-phosphonatooxypyruvate(3-) + L-glutamate => 2-Oxoglutarate + O-Phospho-L-serine in the cytosol. Phosphoserine Transaminase (EC 2.6.1.52), encoded by 1006003.3.peg.1019.
- H2O + O-Phospho-L-serine => phosphate + L-serine in the cytosol. Phosphoserine Phosphatase (L-Serine) (EC 3.1.3.3), encoded by 1006003.3.peg.1248 or 1006003.3.peg.2033 or 1006003.3.peg.3207.
- D-serine => Ammonium + Pyruvate in the cytosol. d_Serine deaminase (EC 4.3.1.18), encoded by g.23271.CDS.3495.

Subsystem: Glycine, serine, alanine, and threonine metabolism